Phospholipid Biosynthesis CL(10:0/16:1(11Z)/18:0/26:0) (PW756948)

Organism: Escherichia coli
Category: Metabolic

Summary:
Phospholipids are membrane components in E. coli. The major phospholipids of E. coli are phosphatidylethanolamine, phosphatidylglycerol and cardiolipin. All phospholipids contain sn-glycerol-3-phosphate esterified with fatty acids at the sn-1 and sn-2 positions. The reaction starts from a glycerone phosphate (dihydroxyacetone phosphate) produced in glycolysis. The glycerone phosphate is transformed to a sn-glycerol 3-phosphate (glycerol 3 phosphate) by NADPH driven glycerol-3-phosphate dehydrogenase. Sn-glycerol 3-phosphate is transformed to a 1-acyl-sn-glycerol 3-phosphate(1-oleyl-2-lyso-phosphatidate , 1-palmitoylglycerol 3-phosphate , 1-stearoyl-sn-glycerol 3-phosphate). This can be achieve by a sn-glycerol-3-phosphate 1-0-acyltransferase that interacts either with a long-chain acyl-CoA or with an acyl-[acp]. The 1-acyl-sn-glycerol 3-phosphate is transformed into a 1,2-diacyl-sn-glycerol 3-phosphate through a 1-acylglycerol-3-phosphate O-acyltransferase. This compound is then converted into a CPD-diacylglycerol through a CTP (phosphatidate cytididyltransferase. CPD-diacylglycerol can be transformed either to a L-1-phosphatidylserine or a L-1-phosphatidylglycerol-phosphate through a phosphatidylserine synthase or a phosphatidylglycerophosphate synthase respectively. The L-1-phosphatidylserine transforms into L-1-phosphatidylethanolamine through a phosphatidylserine decarboxylase, o the other hand L-1-phosphatidylglycerol-phosphate gets transformed into a L-1-phosphatidyl-glycerol through a phosphatidylglycerophosphatase. These 2 products combines produce a cardiolipin and a ethanolamine. The L-1 phosphatidyl-glycerol can also interact with cardiolipin synthase resulting in a glycerol and a cardiolipin.

References:
PMID 26443744